One subsystem of 38347.3 (emmamglass/PATHGENN), a genome-scale metabolic model of Leptospira interrogans serovar Hardjo-prajitno: 3 reactions and 5 genes.
The model file names no subsystems; reactions are grouped by the subsystem or pathway that their identifiers have in BiGG, VMH, KEGG or MetaCyc, so a group may be only a fragment of its pathway.
Gene identifiers with a prefix, such as now:GBF35_42735, appear to be sequence matches in KEGG and can belong to other species.

reaction | equation | compartment | EC | gene rule | PMID
S-Adenosyl-L-Methionine:Caffeoyl-Coa 3-O-Methyltransferase | 5-Hydroxyferuloyl-CoA + S-Adenosyl-L-methionine <=> Sinapoyl-CoA + S-Adenosyl-homocysteine + H+ | cytosol | 2.1.1.104 | now:GBF35_42735 or hyj:FHG12_12845 or npu:Npun_R3683 | -
phenylacrylic acid decarboxylase | 4-Coumarate + H+ => 4-Vinylphenol + CO2 | cytosol | 4.1.1.- | din:Selin_2041 or lil:LA_2335 | -
rxn02415 | Caffeate + H+ => 3,4-Dihydroxystyrene + CO2 | cytosol | 4.1.1.- | din:Selin_2041 or lil:LA_2335 | -

Genes: now:GBF35_42735, hyj:FHG12_12845, npu:Npun_R3683, din:Selin_2041, lil:LA_2335

Subsystem: Phenylpropanoid biosynthesis